AGORA2 Escherichia coli MS 200 1: Taurine and hypotaurine metabolism
Organism: Escherichia coli MS 200 1
3 reactions and 7 genes.

1. 3-Sulfoalanine Carboxy-Lyase (LCYSTCBOXL), EC 4.1.1.15, 4.1.1.29
   L-cysteate(1-) + H+ -> CO2 + Taurine  (cytosol)
   Genes: WP_001295380.1 or WP_000978670.1
   Rhea 25224; KEGG R01682; MetaNetX MNXR101032

2. L-arginine:taurine amidinotransferase (TAUAT)
   L-arginine + Taurine <-> Ornithine + Taurocyamine  (cytosol)
   Genes: HMPREF9553_RS06420 or HMPREF9553_RS10535 or HMPREF9553_RS12120 or HMPREF9553_RS00375

3. Hypotaurine:NAD+ Oxidoreductase (r0381)
   H2O + Hypotaurine + NAD+ <-> H+ + NADH + Taurine  (cytosol)
   Genes: WP_000160799.1
   MetaNetX MNXR105333

Genes: WP_001295380.1, WP_000978670.1, HMPREF9553_RS06420, HMPREF9553_RS10535, HMPREF9553_RS12120, HMPREF9553_RS00375, WP_000160799.1